formaldehyde oxidation I in an organism or community that the file does not name
Subsystem of GCA_003086375-draft (mjrimon/Sulfolobus-panGEM), a genome-scale metabolic model of an organism or community that the file does not name. It holds 4 reactions and 1 gene.

reaction | equation | compartment | EC | gene rule | PMID
D-glucose-6-phosphate aldose-ketose-isomerase | D-glucose-6-phosphate ⇌ D-fructose-6-phosphate | cytosol | 5.3.1.9 | PVU71146.1 | -
beta-D-Glucose 6-phosphate ketol-isomerase | beta-D-Glucose 6-phosphate ⇌ D-fructose-6-phosphate | cytosol | 5.3.1.9 | PVU71146.1 | -
alpha-D-Glucose 6-phosphate ketol-isomerase | D-glucose-6-phosphate ⇌ beta-D-Glucose 6-phosphate | cytosol | 5.3.1.9 | PVU71146.1 | -
alpha-D-Glucose 6-phosphate ketol-isomerase | 6-O-phosphonato-alpha-D-glucopyranose ⇌ 6-O-phosphonato-beta-D-fructofuranose | cytosol | 5.3.1.9 | PVU71146.1 | -